Folate Metabolism in an organism or community that the file does not name
Subsystem of EromaleaeSJ2008 (maureencarey/paradigm), a genome-scale metabolic model of an organism or community that the file does not name. It holds 4 reactions and 3 genes.
The model file names no subsystems; reactions are grouped by the subsystem or pathway that their identifiers have in BiGG, VMH, KEGG or MetaCyc, so a group may be only a fragment of its pathway.

- H2O + 5,10-Methenyltetrahydrofolate → 5-Formyltetrahydrofolate + H+ in the cytosol. Tetrahydrofolate aminomethyltransferase (EC 2.1.2.10), encoded by EROM_011260-t26_1-p1. Rhea 34768, 34770; KEGG R02300; MetaNetX MNXR99614.
- ATP + L-Glutamate + 5,6,7,8-Tetrahydrofolate → ADP + H+ + Phosphate + Tetrahydrofolyl Glu 2 in the cytosol. TetrahydrofolateL glutamate gamma ligase  ADP forming (EC 6.3.2.17), encoded by EROM_061610-t26_1-p1. MetaNetX MNXR104808.
- 4 ATP + 4 L-Glutamate + 5,6,7,8-Tetrahydrofolate → 4 ADP + 4 H+ + 4 Phosphate + Tetrahydrofolyl Glu 2 in the cytosol. Folylpolyglutamate synthetase TM (EC 6.3.2.17), encoded by EROM_061610-t26_1-p1. MetaNetX MNXR99633.
- Folate + NADPH → 7,8-Dihydrofolate + NADP+ in the cytosol. Folate reductase (EC 1.5.1.3), encoded by EROM_011280-t26_1-p1. Rhea 31105, 31104; KEGG R02236; MetaNetX MNXR97400.

Genes: EROM_011260-t26_1-p1, EROM_061610-t26_1-p1, EROM_011280-t26_1-p1